One subsystem of 1196163.3 (emmamglass/PATHGENN), a genome-scale metabolic model of Listeria monocytogenes serotype 1/2b str. 10-0810: 6 reactions and 18 genes.
The model file names no subsystems; reactions are grouped by the subsystem or pathway that their identifiers have in BiGG, VMH, KEGG or MetaCyc, so a group may be only a fragment of its pathway.
The model names genes by KEGG entries, such as spik:EXU85_12640. These are probably homologs, not this organism's own genes.

1. Monoacylglycerol Acylhydrolase, EC 3.1.1.23, 3.1.1.79
   Glyceride + H2O ⇌ Glycerol + Carboxylic acid + H+  (cytosol)
   Genes: spik:EXU85_12640 or ttz:FHG85_12130 or nwa:Nwat_1245 or thb:N186_08475 or ddh:Desde_0378

2. ATP:glycerol 3-phosphotransferase, EC 2.7.1.30
   ATP + Glycerol ⇌ ADP + H+ + Glycerol-3-phosphate  (cytosol)
   Genes: lmoz:LM1816_18605 or lmf:LMOf2365_1557

3. Glycerol:Nad+ 2-Oxidoreductase, EC 1.1.1.6
   NAD + Glycerol ⇌ NADH + H+ + Glycerone  (cytosol)
   Genes: cbut:ATN24_08780 or lmo:lmo0344

4. Phosphatidylglycerol:Membrane-Derived-Oligosaccharide-D-Glucose Glycerophosphotransferase, EC 2.7.8.20
   Phosphatidylglycerol + Diglucosyl-diacylglycerol ⇌ Glycerophosphoglycoglycerolipid + 1,2-Diacyl-sn-glycerol  (cytosol)
   Genes: lmo:lmo0927 or orn:DV701_17895 or coh:EAV92_22245

5. ATP:1,2-diacylglycerol 3-phosphotransferase, EC 2.7.1.107
   1,2-Diacyl-sn-glycerol + ATP ⇌ ADP + H+ + 1,2-diacyl-sn-glycerol 3-phosphate  (cytosol)
   Genes: bmur:ABE28_001040 or bcy:Bcer98_0300 or lmf:LMOf2365_1778 or bcn:Bcen_1660 or apr:Apre_0330

6. UDPglucose:1,2-diacylglycerol 3-D-glucosyltransferase, EC 2.4.1.157, 2.4.1.336
   UDP-glucose + 1,2-Diacyl-sn-glycerol ⇌ Glcbeta1->3acyl2Gro + UDP  (cytosol)
   Genes: gob:Gobs_4704

Subsystem: Glycerolipid metabolism